Fatty Acid Biosynthesis (SMP0431297)

Organism: Shigella dysenteriae Sd197
Category: Metabolite Pathway / Metabolic
Propagated by homology from SMP0000919

Summary
The fatty acid biosynthesis starts from acetyl-CoA reacting either with a holo-[acp] through a 3-oxoacyl-[acp] synthase 3 resulting in an acetyl-[acp] or react with hydrogen carbonate through an ATP driven acetyl-CoA carboxylase resulting in a malonyl-CoA. Malonyl-CoA reacts with a holo-acp] through a malonyl-CoA-ACP transacylase resulting in a malonyl-[acp]. This compound can react with a KASI protein resulting in an acetyl-[acp]. A malonyl-[acp] can also react with an acetyl-[acp] through KASI and KASII or with acetyl-CoA through a beta-ketoacyl-ACP synthase to produce an acetoacetyl-[acp]. An acetoacetyl-[acp] is also known as a 3-oxoacyl-[acp]. A 3-oxoacyl-[acp] is reduced through a NDPH mediated 3-oxoacyl-[acp] reductase resulting in a (3R)-3-hydroxyacyl-[acp] (R3 hydroxydecanoyl-[acp]) which can either join the fatty acid metabolism, be dehydrated by an 3R-hydroxymyristoyl-[acp] dehydratase to produce a trans-2-enoyl-[acp] or be dehydrated by a hydroxydecanoyl-[acp] to produce a trans-delta2 decenoyl-[acp]. Trans-2-enoyl-[acp] is reduced by a NADH driven enoyl-[acp] reductase resulting in a 2,3,4-saturated fatty acyl-[acp]. This product then reacts with malonyl-[acp] through KASI and KASII resulting in a holo-acyl carrier protein and a 3- oxoacyl-[acp]. Trans-delta2 decenoyl-[acp] reacts with a 3-hydroxydecanoyl-[acp] dehydrase producing a cis-delta 3-decenoyl-ACP. This product then reacts with KASI to produce a 3-oxo-cis-delta5-dodecenoyl-[acp], which in turn is reduced by a NADPH driven 3-oxoacyl-[acp] resulting in a 3R-hydroxy cis delta5-dodecenoyl-acp. This product is dehydrated by a (3R)-hydroxymyristoyl-[acp] dehydratase resulting in a trans-delta 3- cis-delta 5-dodecenoyl-[acp] which in turn is reduced by a NADH driven enoyl-[acp] reductase resulting in a cis-delta5-dodecenoyl-acp which becomes a metabolite of fatty acid metabolism